Cardiolipin Biosynthesis CL(10:0/15:0/15:1(9Z)/30:0) (SMP0004003, PW004801)

Organism: Saccharomyces cerevisiae
Category: Metabolite Pathway / Metabolic

Description:
The biosynthesis of cardiolipin (CL) begins in the endoplasmic reticulum. Glycerone phosphate interacts with an NADPH resulting in the release of NADP and glycerol 3-phosphate. Glycerol 3-phosphate reacts with glycerol-3-phosphate O-acyltransferase resulting in the release of 1-acyl-sn-glycerol 3-phosphate (lysophosphatidic acid or LysoPA). The resulting compound reacts with an acyl-CoA via lysophosphatidate acyltransferase, resulting in the release of a phosphatidic acid (PA or 1,2-diacyl-sn-glycerol 3-phosphate). Phosphatidic acid is transported to the mitochondrial outer membrane. Once in, it gets transported into the mitochondrial inner membrane. The phosphatidic acid reacts with cytidine triphosphate through a phosphatidate cytidyltransferase resulting in the release of a CDP-diacylglycerol (CDP-DG). The resulting compound reacts with a glycerol 3-phosphate through a CDP-diacylglycerol-glycerol-3-phosphate 3-phosphatidyltransferase resulting in the release of cytidine monophosphate and phosphatidylglycerophosphate (PGP). PGP reacts with phosphatidylglycerophosphatase GEP4 resulting in the release of phosphatidylglycerol (PG). PG reacts with a CDP-DG through a cardiolipin synthase resulting in the release of CL and cytidine monophosphate. Cardiolipin remodelling begins with the removal of an acyl chain to form 1-monolysocardiolipin (1-MLCL) via the lipase Cld1p. This is followed by the enzyme Taz1p transferring an acyl chain from a phospholipid (e.g. phosphatidylcholine) to reform cardiolipin.

Proteins:
Glycerol-3-phosphate O-acyltransferase 2 (GPT2, P36148); Glycerol-3-phosphate O-acyltransferase 1 (SCT1, P32784); acyl-CoA:lyso-phospholipid acyltransferase (ALE1, Q08548); Probable 1-acyl-sn-glycerol-3-phosphate acyltransferase (SLC1, P33333); Lipase 4 (TGL4, P36165); Lysophosphatidic acid:oleoyl-CoA acyltransferase 1 (LOA1, Q06508); Lipase 5 (TGL5, Q12043); CDP-diacylglycerol--glycerol-3-phosphate 3-phosphatidyltransferase (PGS1, P25578); Phosphatidate cytidylyltransferase, mitochondrial (TAM41, P53230); Phosphatidylglycerophosphatase GEP4, mitochondrial (GEP4, P38812); Protein UPS1, mitochondrial (UPS1, Q05776); Mitochondrial distribution and morphology protein 34 (MDM34, P53083); Phosphatidate cytidylyltransferase (CDS1, P38221); Mitochondrial distribution and morphology protein 35 (MDM35, O60200); Maintenance of mitochondrial morphology protein 1 (MMM1, P41800); Mitochondrial distribution and morphology protein 10 (MDM10, P18409); Mitochondrial distribution and morphology protein 12 (MDM12, Q92328); Cardiolipin synthase (CMP-forming) (CRD1, Q07560); lipase Cldp1 (CENPK1137D_3078, N1P9W4); transacylase Taz1p (CENPK1137D_1833, N1NWI7)

Metabolites:
(2E)-Hexadecenoyl-CoA; 1-MLCL(0:0/10:0/15:0/15:1(9Z)); 1-palmitoylglycerol 3-phosphate; 2-MLCL(10:0/15:0/15:1(9Z)/0:0); CDP-DG(10:0/15:0); CDP-DG(15:1(9Z)/30:0); CL(10:0/15:0/15:1(9Z)/30:0); Coenzyme A; Cytidine monophosphate; Cytidine triphosphate; Glycerol 3-phosphate; Glycerone phosphate; Hydrogen Ion; NADP; NADPH; PA(10:0/15:0); PG(16:0/16:0); PGP(16:0/16:0); Palmityl-CoA; Phosphate; Pyrophosphate; Water

Reactions:
1. Hydrogen Ion + Glycerone phosphate + NADPH => NADP + Glycerol 3-phosphate
2. (2E)-Hexadecenoyl-CoA + Glycerol 3-phosphate => Coenzyme A + 1-palmitoylglycerol 3-phosphate; enzyme: Glycerol-3-phosphate O-acyltransferase (GPT2, SCT1)
3. Palmityl-CoA + 1-palmitoylglycerol 3-phosphate => Coenzyme A + PA(10:0/15:0); enzyme: oleoyl-CoA: lysophosphatidate acyltransferase (LOA1, ALE1, TGL4, SLC1, TGL5)
4. Transport: PA(10:0/15:0) [Endoplasmic Reticulum] => PA(10:0/15:0) [Mitochondrial Outer Membrane]; transporter: ERMES COMPLEX (MMM1, MDM12, MDM10, MDM34)
5. Transport: PA(10:0/15:0) [Mitochondrial Outer Membrane] => PA(10:0/15:0) [Inner Membrane]; transporter: Ups1/Mdm35p heterodimer (UPS1, MDM35)
6. PA(10:0/15:0) + Cytidine triphosphate + Hydrogen Ion => CDP-DG(10:0/15:0) + Pyrophosphate; enzyme: Phosphatidate cytidylyltransferase (CDS1, TAM41); EC 2.7.7.41
7. CDP-DG(10:0/15:0) + Glycerol 3-phosphate => Cytidine monophosphate + PGP(16:0/16:0) + Hydrogen Ion; enzyme: CDP-diacylglycerol--glycerol-3-phosphate 3-phosphatidyltransferase (PGS1); EC 2.7.8.5
8. Water + PGP(16:0/16:0) => PG(16:0/16:0) + Phosphate; enzyme: Phosphatidylglycerophosphatase GEP4, mitochondrial (GEP4); EC 3.1.3.27
9. PG(16:0/16:0) + CDP-DG(15:1(9Z)/30:0) => Cytidine monophosphate + Hydrogen Ion + CL(10:0/15:0/15:1(9Z)/30:0); enzyme: Cardiolipin synthase (CMP-forming) (CRD1); EC 2.7.8.41
10. CL(10:0/15:0/15:1(9Z)/30:0) => CL(10:0/15:0/15:1(9Z)/30:0) (the change is not specified)
11. CL(10:0/15:0/15:1(9Z)/30:0) => 1-MLCL(0:0/10:0/15:0/15:1(9Z)); enzyme: lipase Cldp1 (CENPK1137D_3078)
12. 1-MLCL(0:0/10:0/15:0/15:1(9Z)) => 2-MLCL(10:0/15:0/15:1(9Z)/0:0)
13. 2-MLCL(10:0/15:0/15:1(9Z)/0:0) => 2-MLCL(10:0/15:0/15:1(9Z)/0:0) (the change is not specified)
14. 2-MLCL(10:0/15:0/15:1(9Z)/0:0) => CL(10:0/15:0/15:1(9Z)/30:0); enzyme: transacylase Taz1p (CENPK1137D_1833)

References:
PMID 8196651, PMID 7961476, PMID 15210723, PMID 7476212, PMID 8789261, PMID 9169874, PMID 11544256, PMID 8196765, PMID 24374639, PMID 7608137, PMID 1332308, PMID 8972579, PMID 8203164